Organism: Homo sapiens
Type: enzyme
EC: 3.1.3.48
Location: Cell membrane; Peripheral membrane protein; Cytoplasmic side; Cell junction; focal adhesion
General function: Involved in intracellular signaling pathway
Specific function: Regulates cell motility and proliferation. May have phosphatase activity. Reduces AKT1 phosphorylation. Lowers AKT1 kinase activity and interferes with AKT1 signaling
Domains: SH2 (PF00017), PTEN_C2 (PF10409), PTB (PF08416)

Associated metabolites:
DG(14:0/14:0/0:0); DG(14:0/14:1(9Z)/0:0); DG(14:0/15:0/0:0); DG(14:0/16:0/0:0); DG(14:0/16:1(9Z)/0:0); DG(14:0/18:0/0:0); DG(14:0/18:1(11Z)/0:0); DG(14:0/18:1(9Z)/0:0); DG(14:0/18:2(9Z,12Z)/0:0); DG(14:0/18:3(6Z,9Z,12Z)/0:0); DG(14:0/18:3(9Z,12Z,15Z)/0:0); DG(14:0/18:4(6Z,9Z,12Z,15Z)/0:0); DG(14:0/20:0/0:0); DG(14:0/20:1(11Z)/0:0); DG(14:0/20:2(11Z,14Z)/0:0); DG(14:0/20:3(5Z,8Z,11Z)/0:0); DG(14:0/20:3(8Z,11Z,14Z)/0:0); DG(14:0/20:4(5Z,8Z,11Z,14Z)/0:0); DG(14:0/20:4(8Z,11Z,14Z,17Z)/0:0); DG(14:0/20:5(5Z,8Z,11Z,14Z,17Z)/0:0); DG(14:0/22:0/0:0); DG(14:0/22:1(13Z)/0:0); DG(14:0/22:2(13Z,16Z)/0:0); DG(14:0/22:4(7Z,10Z,13Z,16Z)/0:0); DG(14:0/22:5(4Z,7Z,10Z,13Z,16Z)/0:0); DG(14:0/22:5(7Z,10Z,13Z,16Z,19Z)/0:0); DG(14:0/22:6(4Z,7Z,10Z,13Z,16Z,19Z)/0:0); DG(14:0/24:0/0:0); DG(14:0/24:1(15Z)/0:0); DG(14:1(9Z)/14:0/0:0); DG(14:1(9Z)/14:1(9Z)/0:0); DG(14:1(9Z)/15:0/0:0); DG(14:1(9Z)/16:0/0:0); DG(14:1(9Z)/16:1(9Z)/0:0); DG(14:1(9Z)/18:0/0:0); DG(14:1(9Z)/18:1(11Z)/0:0); DG(14:1(9Z)/18:1(9Z)/0:0); DG(14:1(9Z)/18:2(9Z,12Z)/0:0); DG(14:1(9Z)/18:3(6Z,9Z,12Z)/0:0); DG(14:1(9Z)/18:3(9Z,12Z,15Z)/0:0); DG(14:1(9Z)/18:4(6Z,9Z,12Z,15Z)/0:0); DG(14:1(9Z)/20:0/0:0); DG(14:1(9Z)/20:1(11Z)/0:0); DG(14:1(9Z)/20:2(11Z,14Z)/0:0); DG(14:1(9Z)/20:3(5Z,8Z,11Z)/0:0); DG(14:1(9Z)/20:3(8Z,11Z,14Z)/0:0); DG(14:1(9Z)/20:4(5Z,8Z,11Z,14Z)/0:0); DG(14:1(9Z)/20:4(8Z,11Z,14Z,17Z)/0:0); DG(14:1(9Z)/20:5(5Z,8Z,11Z,14Z,17Z)/0:0); DG(14:1(9Z)/22:0/0:0); DG(14:1(9Z)/22:1(13Z)/0:0); DG(14:1(9Z)/22:2(13Z,16Z)/0:0); DG(14:1(9Z)/22:4(7Z,10Z,13Z,16Z)/0:0); DG(14:1(9Z)/22:5(4Z,7Z,10Z,13Z,16Z)/0:0); DG(14:1(9Z)/22:5(7Z,10Z,13Z,16Z,19Z)/0:0); DG(14:1(9Z)/22:6(4Z,7Z,10Z,13Z,16Z,19Z)/0:0); DG(14:1(9Z)/24:0/0:0); DG(14:1(9Z)/24:1(15Z)/0:0); DG(15:0/14:0/0:0); DG(15:0/14:1(9Z)/0:0); DG(15:0/15:0/0:0); DG(15:0/16:0/0:0); DG(15:0/16:1(9Z)/0:0); DG(15:0/18:0/0:0); DG(15:0/18:1(11Z)/0:0); DG(15:0/18:1(9Z)/0:0); DG(15:0/18:2(9Z,12Z)/0:0); DG(15:0/18:3(6Z,9Z,12Z)/0:0); DG(15:0/18:3(9Z,12Z,15Z)/0:0); DG(15:0/18:4(6Z,9Z,12Z,15Z)/0:0); DG(15:0/20:0/0:0); DG(15:0/20:1(11Z)/0:0); DG(15:0/20:2(11Z,14Z)/0:0); DG(15:0/20:3(5Z,8Z,11Z)/0:0); DG(15:0/20:3(8Z,11Z,14Z)/0:0); DG(15:0/20:4(5Z,8Z,11Z,14Z)/0:0); DG(15:0/20:4(8Z,11Z,14Z,17Z)/0:0); DG(15:0/20:5(5Z,8Z,11Z,14Z,17Z)/0:0); DG(15:0/22:0/0:0); DG(15:0/22:1(13Z)/0:0); DG(15:0/22:2(13Z,16Z)/0:0); DG(15:0/22:4(7Z,10Z,13Z,16Z)/0:0); DG(15:0/22:5(4Z,7Z,10Z,13Z,16Z)/0:0); DG(15:0/22:5(7Z,10Z,13Z,16Z,19Z)/0:0); DG(15:0/22:6(4Z,7Z,10Z,13Z,16Z,19Z)/0:0); DG(15:0/24:0/0:0); DG(15:0/24:1(15Z)/0:0); DG(16:0/14:0/0:0); DG(16:0/14:1(9Z)/0:0); DG(16:0/15:0/0:0); DG(16:0/16:0/0:0); DG(16:0/16:1(9Z)/0:0); DG(16:0/18:0/0:0); DG(16:0/18:1(11Z)/0:0); DG(16:0/18:1(9Z)/0:0); DG(16:0/18:2(9Z,12Z)/0:0); DG(16:0/18:3(6Z,9Z,12Z)/0:0); DG(16:0/18:3(9Z,12Z,15Z)/0:0); DG(16:0/18:4(6Z,9Z,12Z,15Z)/0:0); DG(16:0/20:0/0:0); DG(16:0/20:1(11Z)/0:0); DG(16:0/20:2(11Z,14Z)/0:0); DG(16:0/20:3(5Z,8Z,11Z)/0:0); DG(16:0/20:3(8Z,11Z,14Z)/0:0); DG(16:0/20:4(5Z,8Z,11Z,14Z)/0:0); DG(16:0/20:4(8Z,11Z,14Z,17Z)/0:0); DG(16:0/20:5(5Z,8Z,11Z,14Z,17Z)/0:0); DG(16:0/22:0/0:0); DG(16:0/22:1(13Z)/0:0); DG(16:0/22:2(13Z,16Z)/0:0); DG(16:0/22:4(7Z,10Z,13Z,16Z)/0:0); DG(16:0/22:5(4Z,7Z,10Z,13Z,16Z)/0:0); DG(16:0/22:5(7Z,10Z,13Z,16Z,19Z)/0:0); DG(16:0/22:6(4Z,7Z,10Z,13Z,16Z,19Z)/0:0); DG(16:0/24:0/0:0); DG(16:0/24:1(15Z)/0:0); DG(16:1(9Z)/14:0/0:0); DG(16:1(9Z)/14:1(9Z)/0:0); DG(16:1(9Z)/15:0/0:0); DG(16:1(9Z)/16:0/0:0); DG(16:1(9Z)/16:1(9Z)/0:0); DG(16:1(9Z)/18:0/0:0); DG(16:1(9Z)/18:1(11Z)/0:0); DG(16:1(9Z)/18:1(9Z)/0:0); DG(16:1(9Z)/18:2(9Z,12Z)/0:0); DG(16:1(9Z)/18:3(6Z,9Z,12Z)/0:0); DG(16:1(9Z)/18:3(9Z,12Z,15Z)/0:0); DG(16:1(9Z)/18:4(6Z,9Z,12Z,15Z)/0:0); DG(16:1(9Z)/20:0/0:0); DG(16:1(9Z)/20:1(11Z)/0:0); DG(16:1(9Z)/20:2(11Z,14Z)/0:0); DG(16:1(9Z)/20:3(5Z,8Z,11Z)/0:0); DG(16:1(9Z)/20:3(8Z,11Z,14Z)/0:0); DG(16:1(9Z)/20:4(5Z,8Z,11Z,14Z)/0:0); DG(16:1(9Z)/20:4(8Z,11Z,14Z,17Z)/0:0); DG(16:1(9Z)/20:5(5Z,8Z,11Z,14Z,17Z)/0:0); DG(16:1(9Z)/22:0/0:0); DG(16:1(9Z)/22:1(13Z)/0:0); DG(16:1(9Z)/22:2(13Z,16Z)/0:0); DG(16:1(9Z)/22:4(7Z,10Z,13Z,16Z)/0:0); DG(16:1(9Z)/22:5(4Z,7Z,10Z,13Z,16Z)/0:0); DG(16:1(9Z)/22:5(7Z,10Z,13Z,16Z,19Z)/0:0); DG(16:1(9Z)/22:6(4Z,7Z,10Z,13Z,16Z,19Z)/0:0); DG(16:1(9Z)/24:0/0:0); DG(16:1(9Z)/24:1(15Z)/0:0); DG(18:0/14:0/0:0); DG(18:0/14:1(9Z)/0:0); DG(18:0/15:0/0:0); DG(18:0/16:0/0:0); DG(18:0/16:1(9Z)/0:0); DG(18:0/18:0/0:0); DG(18:0/18:1(11Z)/0:0); DG(18:0/18:1(9Z)/0:0); DG(18:0/18:2(9Z,12Z)/0:0); DG(18:0/18:3(6Z,9Z,12Z)/0:0); DG(18:0/18:3(9Z,12Z,15Z)/0:0); DG(18:0/18:4(6Z,9Z,12Z,15Z)/0:0); DG(18:0/20:0/0:0); DG(18:0/20:1(11Z)/0:0); DG(18:0/20:2(11Z,14Z)/0:0); DG(18:0/20:3(5Z,8Z,11Z)/0:0); DG(18:0/20:3(8Z,11Z,14Z)/0:0); DG(18:0/20:4(5Z,8Z,11Z,14Z)/0:0); DG(18:0/20:4(8Z,11Z,14Z,17Z)/0:0); DG(18:0/20:5(5Z,8Z,11Z,14Z,17Z)/0:0); DG(18:0/22:0/0:0); DG(18:0/22:1(13Z)/0:0); DG(18:0/22:2(13Z,16Z)/0:0); DG(18:0/22:4(7Z,10Z,13Z,16Z)/0:0); DG(18:0/22:5(4Z,7Z,10Z,13Z,16Z)/0:0); DG(18:0/22:5(7Z,10Z,13Z,16Z,19Z)/0:0); DG(18:0/22:6(4Z,7Z,10Z,13Z,16Z,19Z)/0:0); DG(18:0/24:0/0:0); DG(18:0/24:1(15Z)/0:0); DG(18:1(11Z)/14:0/0:0); DG(18:1(11Z)/14:1(9Z)/0:0); DG(18:1(11Z)/15:0/0:0); DG(18:1(11Z)/16:0/0:0); DG(18:1(11Z)/16:1(9Z)/0:0); DG(18:1(11Z)/18:0/0:0); DG(18:1(11Z)/18:1(11Z)/0:0); DG(18:1(11Z)/18:1(9Z)/0:0); DG(18:1(11Z)/18:2(9Z,12Z)/0:0); DG(18:1(11Z)/18:3(6Z,9Z,12Z)/0:0); DG(18:1(11Z)/18:3(9Z,12Z,15Z)/0:0); DG(18:1(11Z)/18:4(6Z,9Z,12Z,15Z)/0:0); DG(18:1(11Z)/20:0/0:0); DG(18:1(11Z)/20:1(11Z)/0:0); DG(18:1(11Z)/20:2(11Z,14Z)/0:0); DG(18:1(11Z)/20:3(5Z,8Z,11Z)/0:0); DG(18:1(11Z)/20:3(8Z,11Z,14Z)/0:0); DG(18:1(11Z)/20:4(5Z,8Z,11Z,14Z)/0:0); DG(18:1(11Z)/20:4(8Z,11Z,14Z,17Z)/0:0); DG(18:1(11Z)/20:5(5Z,8Z,11Z,14Z,17Z)/0:0); DG(18:1(11Z)/22:0/0:0); DG(18:1(11Z)/22:1(13Z)/0:0); DG(18:1(11Z)/22:2(13Z,16Z)/0:0); DG(18:1(11Z)/22:4(7Z,10Z,13Z,16Z)/0:0); DG(18:1(11Z)/22:5(4Z,7Z,10Z,13Z,16Z)/0:0); DG(18:1(11Z)/22:5(7Z,10Z,13Z,16Z,19Z)/0:0); DG(18:1(11Z)/22:6(4Z,7Z,10Z,13Z,16Z,19Z)/0:0); DG(18:1(11Z)/24:0/0:0); DG(18:1(11Z)/24:1(15Z)/0:0); DG(18:1(9Z)/14:0/0:0); DG(18:1(9Z)/14:1(9Z)/0:0); DG(18:1(9Z)/15:0/0:0); DG(18:1(9Z)/16:0/0:0); DG(18:1(9Z)/16:1(9Z)/0:0); DG(18:1(9Z)/18:0/0:0); DG(18:1(9Z)/18:1(11Z)/0:0); DG(18:1(9Z)/18:1(9Z)/0:0); DG(18:1(9Z)/18:2(9Z,12Z)/0:0); DG(18:1(9Z)/18:3(6Z,9Z,12Z)/0:0); DG(18:1(9Z)/18:3(9Z,12Z,15Z)/0:0); DG(18:1(9Z)/18:4(6Z,9Z,12Z,15Z)/0:0); DG(18:1(9Z)/20:0/0:0); DG(18:1(9Z)/20:1(11Z)/0:0); DG(18:1(9Z)/20:2(11Z,14Z)/0:0); DG(18:1(9Z)/20:3(5Z,8Z,11Z)/0:0); DG(18:1(9Z)/20:3(8Z,11Z,14Z)/0:0); DG(18:1(9Z)/20:4(5Z,8Z,11Z,14Z)/0:0); DG(18:1(9Z)/20:4(8Z,11Z,14Z,17Z)/0:0); DG(18:1(9Z)/20:5(5Z,8Z,11Z,14Z,17Z)/0:0); DG(18:1(9Z)/22:0/0:0); DG(18:1(9Z)/22:1(13Z)/0:0); DG(18:1(9Z)/22:2(13Z,16Z)/0:0); DG(18:1(9Z)/22:4(7Z,10Z,13Z,16Z)/0:0); DG(18:1(9Z)/22:5(4Z,7Z,10Z,13Z,16Z)/0:0); DG(18:1(9Z)/22:5(7Z,10Z,13Z,16Z,19Z)/0:0); DG(18:1(9Z)/22:6(4Z,7Z,10Z,13Z,16Z,19Z)/0:0); DG(18:1(9Z)/24:0/0:0); DG(18:1(9Z)/24:1(15Z)/0:0); DG(18:2(9Z,12Z)/14:0/0:0); DG(18:2(9Z,12Z)/14:1(9Z)/0:0); DG(18:2(9Z,12Z)/15:0/0:0); DG(18:2(9Z,12Z)/16:0/0:0); DG(18:2(9Z,12Z)/16:1(9Z)/0:0); DG(18:2(9Z,12Z)/18:0/0:0); DG(18:2(9Z,12Z)/18:1(11Z)/0:0); DG(18:2(9Z,12Z)/18:1(9Z)/0:0); DG(18:2(9Z,12Z)/18:2(9Z,12Z)/0:0); DG(18:2(9Z,12Z)/18:3(6Z,9Z,12Z)/0:0); DG(18:2(9Z,12Z)/18:3(9Z,12Z,15Z)/0:0); DG(18:2(9Z,12Z)/18:4(6Z,9Z,12Z,15Z)/0:0); DG(18:2(9Z,12Z)/20:0/0:0); DG(18:2(9Z,12Z)/20:1(11Z)/0:0); DG(18:2(9Z,12Z)/20:2(11Z,14Z)/0:0); DG(18:2(9Z,12Z)/20:3(5Z,8Z,11Z)/0:0); DG(18:2(9Z,12Z)/20:3(8Z,11Z,14Z)/0:0); DG(18:2(9Z,12Z)/20:4(5Z,8Z,11Z,14Z)/0:0); DG(18:2(9Z,12Z)/20:4(8Z,11Z,14Z,17Z)/0:0); DG(18:2(9Z,12Z)/20:5(5Z,8Z,11Z,14Z,17Z)/0:0); DG(18:2(9Z,12Z)/22:0/0:0); DG(18:2(9Z,12Z)/22:1(13Z)/0:0); DG(18:2(9Z,12Z)/22:2(13Z,16Z)/0:0); DG(18:2(9Z,12Z)/22:4(7Z,10Z,13Z,16Z)/0:0); DG(18:2(9Z,12Z)/22:5(4Z,7Z,10Z,13Z,16Z)/0:0); DG(18:2(9Z,12Z)/22:5(7Z,10Z,13Z,16Z,19Z)/0:0); DG(18:2(9Z,12Z)/22:6(4Z,7Z,10Z,13Z,16Z,19Z)/0:0); DG(18:2(9Z,12Z)/24:0/0:0); DG(18:2(9Z,12Z)/24:1(15Z)/0:0); DG(18:3(6Z,9Z,12Z)/14:0/0:0); DG(18:3(6Z,9Z,12Z)/14:1(9Z)/0:0); DG(18:3(6Z,9Z,12Z)/15:0/0:0); DG(18:3(6Z,9Z,12Z)/16:0/0:0); DG(18:3(6Z,9Z,12Z)/16:1(9Z)/0:0); DG(18:3(6Z,9Z,12Z)/18:0/0:0); DG(18:3(6Z,9Z,12Z)/18:1(11Z)/0:0); DG(18:3(6Z,9Z,12Z)/18:1(9Z)/0:0); DG(18:3(6Z,9Z,12Z)/18:2(9Z,12Z)/0:0); DG(18:3(6Z,9Z,12Z)/18:3(6Z,9Z,12Z)/0:0); DG(18:3(6Z,9Z,12Z)/18:3(9Z,12Z,15Z)/0:0); DG(18:3(6Z,9Z,12Z)/18:4(6Z,9Z,12Z,15Z)/0:0); DG(18:3(6Z,9Z,12Z)/20:0/0:0); DG(18:3(6Z,9Z,12Z)/20:1(11Z)/0:0); DG(18:3(6Z,9Z,12Z)/20:2(11Z,14Z)/0:0); DG(18:3(6Z,9Z,12Z)/20:3(5Z,8Z,11Z)/0:0); DG(18:3(6Z,9Z,12Z)/20:3(8Z,11Z,14Z)/0:0); DG(18:3(6Z,9Z,12Z)/20:4(5Z,8Z,11Z,14Z)/0:0); DG(18:3(6Z,9Z,12Z)/20:4(8Z,11Z,14Z,17Z)/0:0); DG(18:3(6Z,9Z,12Z)/20:5(5Z,8Z,11Z,14Z,17Z)/0:0); DG(18:3(6Z,9Z,12Z)/22:0/0:0); DG(18:3(6Z,9Z,12Z)/22:1(13Z)/0:0); DG(18:3(6Z,9Z,12Z)/22:2(13Z,16Z)/0:0); DG(18:3(6Z,9Z,12Z)/22:4(7Z,10Z,13Z,16Z)/0:0); DG(18:3(6Z,9Z,12Z)/22:5(4Z,7Z,10Z,13Z,16Z)/0:0); DG(18:3(6Z,9Z,12Z)/22:5(7Z,10Z,13Z,16Z,19Z)/0:0); DG(18:3(6Z,9Z,12Z)/22:6(4Z,7Z,10Z,13Z,16Z,19Z)/0:0); DG(18:3(6Z,9Z,12Z)/24:0/0:0); DG(18:3(6Z,9Z,12Z)/24:1(15Z)/0:0); DG(18:3(9Z,12Z,15Z)/14:0/0:0); DG(18:3(9Z,12Z,15Z)/14:1(9Z)/0:0); DG(18:3(9Z,12Z,15Z)/15:0/0:0); DG(18:3(9Z,12Z,15Z)/16:0/0:0); DG(18:3(9Z,12Z,15Z)/16:1(9Z)/0:0); DG(18:3(9Z,12Z,15Z)/18:0/0:0); DG(18:3(9Z,12Z,15Z)/18:1(11Z)/0:0); DG(18:3(9Z,12Z,15Z)/18:1(9Z)/0:0); DG(18:3(9Z,12Z,15Z)/18:2(9Z,12Z)/0:0); DG(18:3(9Z,12Z,15Z)/18:3(6Z,9Z,12Z)/0:0); DG(18:3(9Z,12Z,15Z)/18:3(9Z,12Z,15Z)/0:0); DG(18:3(9Z,12Z,15Z)/18:4(6Z,9Z,12Z,15Z)/0:0); DG(18:3(9Z,12Z,15Z)/20:0/0:0); DG(18:3(9Z,12Z,15Z)/20:1(11Z)/0:0); DG(18:3(9Z,12Z,15Z)/20:2(11Z,14Z)/0:0); DG(18:3(9Z,12Z,15Z)/20:3(5Z,8Z,11Z)/0:0); DG(18:3(9Z,12Z,15Z)/20:3(8Z,11Z,14Z)/0:0); DG(18:3(9Z,12Z,15Z)/20:4(5Z,8Z,11Z,14Z)/0:0); DG(18:3(9Z,12Z,15Z)/20:4(8Z,11Z,14Z,17Z)/0:0); DG(18:3(9Z,12Z,15Z)/20:5(5Z,8Z,11Z,14Z,17Z)/0:0); DG(18:3(9Z,12Z,15Z)/22:0/0:0); DG(18:3(9Z,12Z,15Z)/22:1(13Z)/0:0); DG(18:3(9Z,12Z,15Z)/22:2(13Z,16Z)/0:0); DG(18:3(9Z,12Z,15Z)/22:4(7Z,10Z,13Z,16Z)/0:0); DG(18:3(9Z,12Z,15Z)/22:5(4Z,7Z,10Z,13Z,16Z)/0:0); DG(18:3(9Z,12Z,15Z)/22:5(7Z,10Z,13Z,16Z,19Z)/0:0); DG(18:3(9Z,12Z,15Z)/22:6(4Z,7Z,10Z,13Z,16Z,19Z)/0:0); DG(18:3(9Z,12Z,15Z)/24:0/0:0); DG(18:3(9Z,12Z,15Z)/24:1(15Z)/0:0); DG(18:4(6Z,9Z,12Z,15Z)/14:0/0:0); DG(18:4(6Z,9Z,12Z,15Z)/14:1(9Z)/0:0); DG(18:4(6Z,9Z,12Z,15Z)/15:0/0:0); DG(18:4(6Z,9Z,12Z,15Z)/16:0/0:0); DG(18:4(6Z,9Z,12Z,15Z)/16:1(9Z)/0:0); DG(18:4(6Z,9Z,12Z,15Z)/18:0/0:0); DG(18:4(6Z,9Z,12Z,15Z)/18:1(11Z)/0:0); DG(18:4(6Z,9Z,12Z,15Z)/18:1(9Z)/0:0); DG(18:4(6Z,9Z,12Z,15Z)/18:2(9Z,12Z)/0:0); DG(18:4(6Z,9Z,12Z,15Z)/18:3(6Z,9Z,12Z)/0:0); DG(18:4(6Z,9Z,12Z,15Z)/18:3(9Z,12Z,15Z)/0:0); DG(18:4(6Z,9Z,12Z,15Z)/18:4(6Z,9Z,12Z,15Z)/0:0); DG(18:4(6Z,9Z,12Z,15Z)/20:0/0:0); DG(18:4(6Z,9Z,12Z,15Z)/20:1(11Z)/0:0); DG(18:4(6Z,9Z,12Z,15Z)/20:2(11Z,14Z)/0:0); DG(18:4(6Z,9Z,12Z,15Z)/20:3(5Z,8Z,11Z)/0:0); DG(18:4(6Z,9Z,12Z,15Z)/20:3(8Z,11Z,14Z)/0:0); DG(18:4(6Z,9Z,12Z,15Z)/20:4(5Z,8Z,11Z,14Z)/0:0); DG(18:4(6Z,9Z,12Z,15Z)/20:4(8Z,11Z,14Z,17Z)/0:0); DG(18:4(6Z,9Z,12Z,15Z)/20:5(5Z,8Z,11Z,14Z,17Z)/0:0); DG(18:4(6Z,9Z,12Z,15Z)/22:0/0:0); DG(18:4(6Z,9Z,12Z,15Z)/22:1(13Z)/0:0); DG(18:4(6Z,9Z,12Z,15Z)/22:2(13Z,16Z)/0:0); DG(18:4(6Z,9Z,12Z,15Z)/22:4(7Z,10Z,13Z,16Z)/0:0); DG(18:4(6Z,9Z,12Z,15Z)/22:5(4Z,7Z,10Z,13Z,16Z)/0:0); DG(18:4(6Z,9Z,12Z,15Z)/22:5(7Z,10Z,13Z,16Z,19Z)/0:0); DG(18:4(6Z,9Z,12Z,15Z)/22:6(4Z,7Z,10Z,13Z,16Z,19Z)/0:0); DG(18:4(6Z,9Z,12Z,15Z)/24:0/0:0); DG(18:4(6Z,9Z,12Z,15Z)/24:1(15Z)/0:0); DG(20:0/14:0/0:0); DG(20:0/14:1(9Z)/0:0); DG(20:0/15:0/0:0); DG(20:0/16:0/0:0); DG(20:0/16:1(9Z)/0:0); DG(20:0/18:0/0:0); DG(20:0/18:1(11Z)/0:0); DG(20:0/18:1(9Z)/0:0); DG(20:0/18:2(9Z,12Z)/0:0); DG(20:0/18:3(6Z,9Z,12Z)/0:0); DG(20:0/18:3(9Z,12Z,15Z)/0:0); DG(20:0/18:4(6Z,9Z,12Z,15Z)/0:0); DG(20:0/20:0/0:0); DG(20:0/20:1(11Z)/0:0); DG(20:0/20:2(11Z,14Z)/0:0); DG(20:0/20:3(5Z,8Z,11Z)/0:0); DG(20:0/20:3(8Z,11Z,14Z)/0:0); DG(20:0/20:4(5Z,8Z,11Z,14Z)/0:0); DG(20:0/20:4(8Z,11Z,14Z,17Z)/0:0); DG(20:0/20:5(5Z,8Z,11Z,14Z,17Z)/0:0); DG(20:0/22:0/0:0); DG(20:0/22:1(13Z)/0:0); DG(20:0/22:2(13Z,16Z)/0:0); DG(20:0/22:4(7Z,10Z,13Z,16Z)/0:0); DG(20:0/22:5(4Z,7Z,10Z,13Z,16Z)/0:0); DG(20:0/22:5(7Z,10Z,13Z,16Z,19Z)/0:0); DG(20:0/22:6(4Z,7Z,10Z,13Z,16Z,19Z)/0:0); DG(20:0/24:0/0:0); DG(20:0/24:1(15Z)/0:0); DG(20:1(11Z)/14:0/0:0); DG(20:1(11Z)/14:1(9Z)/0:0); DG(20:1(11Z)/15:0/0:0); DG(20:1(11Z)/16:0/0:0); DG(20:1(11Z)/16:1(9Z)/0:0); DG(20:1(11Z)/18:0/0:0); DG(20:1(11Z)/18:1(11Z)/0:0); DG(20:1(11Z)/18:1(9Z)/0:0); DG(20:1(11Z)/18:2(9Z,12Z)/0:0); DG(20:1(11Z)/18:3(6Z,9Z,12Z)/0:0); DG(20:1(11Z)/18:3(9Z,12Z,15Z)/0:0); DG(20:1(11Z)/18:4(6Z,9Z,12Z,15Z)/0:0); DG(20:1(11Z)/20:0/0:0); DG(20:1(11Z)/20:1(11Z)/0:0); DG(20:1(11Z)/20:2(11Z,14Z)/0:0); DG(20:1(11Z)/20:3(5Z,8Z,11Z)/0:0); DG(20:1(11Z)/20:3(8Z,11Z,14Z)/0:0); DG(20:1(11Z)/20:4(5Z,8Z,11Z,14Z)/0:0); DG(20:1(11Z)/20:4(8Z,11Z,14Z,17Z)/0:0); DG(20:1(11Z)/20:5(5Z,8Z,11Z,14Z,17Z)/0:0); DG(20:1(11Z)/22:0/0:0); DG(20:1(11Z)/22:1(13Z)/0:0); DG(20:1(11Z)/22:2(13Z,16Z)/0:0); DG(20:1(11Z)/22:4(7Z,10Z,13Z,16Z)/0:0); DG(20:1(11Z)/22:5(4Z,7Z,10Z,13Z,16Z)/0:0); DG(20:1(11Z)/22:5(7Z,10Z,13Z,16Z,19Z)/0:0); DG(20:1(11Z)/22:6(4Z,7Z,10Z,13Z,16Z,19Z)/0:0); DG(20:1(11Z)/24:0/0:0); DG(20:1(11Z)/24:1(15Z)/0:0); DG(20:2(11Z,14Z)/14:0/0:0); DG(20:2(11Z,14Z)/14:1(9Z)/0:0); DG(20:2(11Z,14Z)/15:0/0:0); DG(20:2(11Z,14Z)/16:0/0:0); DG(20:2(11Z,14Z)/16:1(9Z)/0:0); DG(20:2(11Z,14Z)/18:0/0:0); DG(20:2(11Z,14Z)/18:1(11Z)/0:0); DG(20:2(11Z,14Z)/18:1(9Z)/0:0); DG(20:2(11Z,14Z)/18:2(9Z,12Z)/0:0); DG(20:2(11Z,14Z)/18:3(6Z,9Z,12Z)/0:0); DG(20:2(11Z,14Z)/18:3(9Z,12Z,15Z)/0:0); DG(20:2(11Z,14Z)/18:4(6Z,9Z,12Z,15Z)/0:0); DG(20:2(11Z,14Z)/20:0/0:0); DG(20:2(11Z,14Z)/20:1(11Z)/0:0); DG(20:2(11Z,14Z)/20:2(11Z,14Z)/0:0); DG(20:2(11Z,14Z)/20:3(5Z,8Z,11Z)/0:0); DG(20:2(11Z,14Z)/20:3(8Z,11Z,14Z)/0:0); DG(20:2(11Z,14Z)/20:4(5Z,8Z,11Z,14Z)/0:0); DG(20:2(11Z,14Z)/20:4(8Z,11Z,14Z,17Z)/0:0); DG(20:2(11Z,14Z)/20:5(5Z,8Z,11Z,14Z,17Z)/0:0); DG(20:2(11Z,14Z)/22:0/0:0); DG(20:2(11Z,14Z)/22:1(13Z)/0:0); DG(20:2(11Z,14Z)/22:2(13Z,16Z)/0:0); DG(20:2(11Z,14Z)/22:4(7Z,10Z,13Z,16Z)/0:0); DG(20:2(11Z,14Z)/22:5(4Z,7Z,10Z,13Z,16Z)/0:0); DG(20:2(11Z,14Z)/22:5(7Z,10Z,13Z,16Z,19Z)/0:0); DG(20:2(11Z,14Z)/22:6(4Z,7Z,10Z,13Z,16Z,19Z)/0:0); DG(20:2(11Z,14Z)/24:0/0:0); DG(20:2(11Z,14Z)/24:1(15Z)/0:0); DG(20:3(5Z,8Z,11Z)/14:0/0:0); DG(20:3(5Z,8Z,11Z)/14:1(9Z)/0:0); DG(20:3(5Z,8Z,11Z)/15:0/0:0); DG(20:3(5Z,8Z,11Z)/16:0/0:0); DG(20:3(5Z,8Z,11Z)/16:1(9Z)/0:0); DG(20:3(5Z,8Z,11Z)/18:0/0:0); DG(20:3(5Z,8Z,11Z)/18:1(11Z)/0:0); DG(20:3(5Z,8Z,11Z)/18:1(9Z)/0:0); DG(20:3(5Z,8Z,11Z)/18:2(9Z,12Z)/0:0); DG(20:3(5Z,8Z,11Z)/18:3(6Z,9Z,12Z)/0:0); DG(20:3(5Z,8Z,11Z)/18:3(9Z,12Z,15Z)/0:0); DG(20:3(5Z,8Z,11Z)/18:4(6Z,9Z,12Z,15Z)/0:0); DG(20:3(5Z,8Z,11Z)/20:0/0:0); DG(20:3(5Z,8Z,11Z)/20:1(11Z)/0:0); DG(20:3(5Z,8Z,11Z)/20:2(11Z,14Z)/0:0); DG(20:3(5Z,8Z,11Z)/20:3(5Z,8Z,11Z)/0:0); DG(20:3(5Z,8Z,11Z)/20:3(8Z,11Z,14Z)/0:0); DG(20:3(5Z,8Z,11Z)/20:4(5Z,8Z,11Z,14Z)/0:0); DG(20:3(5Z,8Z,11Z)/20:4(8Z,11Z,14Z,17Z)/0:0); DG(20:3(5Z,8Z,11Z)/20:5(5Z,8Z,11Z,14Z,17Z)/0:0); DG(20:3(5Z,8Z,11Z)/22:0/0:0); DG(20:3(5Z,8Z,11Z)/22:1(13Z)/0:0); DG(20:3(5Z,8Z,11Z)/22:2(13Z,16Z)/0:0); DG(20:3(5Z,8Z,11Z)/22:4(7Z,10Z,13Z,16Z)/0:0); DG(20:3(5Z,8Z,11Z)/22:5(4Z,7Z,10Z,13Z,16Z)/0:0); DG(20:3(5Z,8Z,11Z)/22:5(7Z,10Z,13Z,16Z,19Z)/0:0); DG(20:3(5Z,8Z,11Z)/22:6(4Z,7Z,10Z,13Z,16Z,19Z)/0:0); DG(20:3(5Z,8Z,11Z)/24:0/0:0); DG(20:3(5Z,8Z,11Z)/24:1(15Z)/0:0); DG(20:3(8Z,11Z,14Z)/14:0/0:0); DG(20:3(8Z,11Z,14Z)/14:1(9Z)/0:0); DG(20:3(8Z,11Z,14Z)/15:0/0:0); DG(20:3(8Z,11Z,14Z)/16:0/0:0); DG(20:3(8Z,11Z,14Z)/16:1(9Z)/0:0); DG(20:3(8Z,11Z,14Z)/18:0/0:0); DG(20:3(8Z,11Z,14Z)/18:1(11Z)/0:0); DG(20:3(8Z,11Z,14Z)/18:1(9Z)/0:0); DG(20:3(8Z,11Z,14Z)/18:2(9Z,12Z)/0:0); DG(20:3(8Z,11Z,14Z)/18:3(6Z,9Z,12Z)/0:0); DG(20:3(8Z,11Z,14Z)/18:3(9Z,12Z,15Z)/0:0); DG(20:3(8Z,11Z,14Z)/18:4(6Z,9Z,12Z,15Z)/0:0); DG(20:3(8Z,11Z,14Z)/20:0/0:0); DG(20:3(8Z,11Z,14Z)/20:1(11Z)/0:0); DG(20:3(8Z,11Z,14Z)/20:2(11Z,14Z)/0:0); DG(20:3(8Z,11Z,14Z)/20:3(5Z,8Z,11Z)/0:0); DG(20:3(8Z,11Z,14Z)/20:3(8Z,11Z,14Z)/0:0); DG(20:3(8Z,11Z,14Z)/20:4(5Z,8Z,11Z,14Z)/0:0); DG(20:3(8Z,11Z,14Z)/20:4(8Z,11Z,14Z,17Z)/0:0); DG(20:3(8Z,11Z,14Z)/20:5(5Z,8Z,11Z,14Z,17Z)/0:0); DG(20:3(8Z,11Z,14Z)/22:0/0:0); DG(20:3(8Z,11Z,14Z)/22:1(13Z)/0:0); DG(20:3(8Z,11Z,14Z)/22:2(13Z,16Z)/0:0); DG(20:3(8Z,11Z,14Z)/22:4(7Z,10Z,13Z,16Z)/0:0); DG(20:3(8Z,11Z,14Z)/22:5(4Z,7Z,10Z,13Z,16Z)/0:0); DG(20:3(8Z,11Z,14Z)/22:5(7Z,10Z,13Z,16Z,19Z)/0:0); DG(20:3(8Z,11Z,14Z)/22:6(4Z,7Z,10Z,13Z,16Z,19Z)/0:0); DG(20:3(8Z,11Z,14Z)/24:0/0:0); DG(20:3(8Z,11Z,14Z)/24:1(15Z)/0:0); DG(20:4(5Z,8Z,11Z,14Z)/14:0/0:0); DG(20:4(5Z,8Z,11Z,14Z)/14:1(9Z)/0:0); DG(20:4(5Z,8Z,11Z,14Z)/15:0/0:0); DG(20:4(5Z,8Z,11Z,14Z)/16:0/0:0); DG(20:4(5Z,8Z,11Z,14Z)/16:1(9Z)/0:0); DG(20:4(5Z,8Z,11Z,14Z)/18:0/0:0); DG(20:4(5Z,8Z,11Z,14Z)/18:1(11Z)/0:0); DG(20:4(5Z,8Z,11Z,14Z)/18:1(9Z)/0:0); DG(20:4(5Z,8Z,11Z,14Z)/18:2(9Z,12Z)/0:0); DG(20:4(5Z,8Z,11Z,14Z)/18:3(6Z,9Z,12Z)/0:0); DG(20:4(5Z,8Z,11Z,14Z)/18:3(9Z,12Z,15Z)/0:0); DG(20:4(5Z,8Z,11Z,14Z)/18:4(6Z,9Z,12Z,15Z)/0:0); DG(20:4(5Z,8Z,11Z,14Z)/20:0/0:0); DG(20:4(5Z,8Z,11Z,14Z)/20:1(11Z)/0:0); DG(20:4(5Z,8Z,11Z,14Z)/20:2(11Z,14Z)/0:0); DG(20:4(5Z,8Z,11Z,14Z)/20:3(5Z,8Z,11Z)/0:0); DG(20:4(5Z,8Z,11Z,14Z)/20:3(8Z,11Z,14Z)/0:0); DG(20:4(5Z,8Z,11Z,14Z)/20:4(5Z,8Z,11Z,14Z)/0:0); DG(20:4(5Z,8Z,11Z,14Z)/20:4(8Z,11Z,14Z,17Z)/0:0); DG(20:4(5Z,8Z,11Z,14Z)/20:5(5Z,8Z,11Z,14Z,17Z)/0:0); DG(20:4(5Z,8Z,11Z,14Z)/22:0/0:0); DG(20:4(5Z,8Z,11Z,14Z)/22:1(13Z)/0:0); DG(20:4(5Z,8Z,11Z,14Z)/22:2(13Z,16Z)/0:0); DG(20:4(5Z,8Z,11Z,14Z)/22:4(7Z,10Z,13Z,16Z)/0:0); DG(20:4(5Z,8Z,11Z,14Z)/22:5(4Z,7Z,10Z,13Z,16Z)/0:0); DG(20:4(5Z,8Z,11Z,14Z)/22:5(7Z,10Z,13Z,16Z,19Z)/0:0); DG(20:4(5Z,8Z,11Z,14Z)/22:6(4Z,7Z,10Z,13Z,16Z,19Z)/0:0); DG(20:4(5Z,8Z,11Z,14Z)/24:0/0:0); DG(20:4(5Z,8Z,11Z,14Z)/24:1(15Z)/0:0); DG(20:4(8Z,11Z,14Z,17Z)/14:0/0:0); DG(20:4(8Z,11Z,14Z,17Z)/14:1(9Z)/0:0); DG(20:4(8Z,11Z,14Z,17Z)/15:0/0:0); DG(20:4(8Z,11Z,14Z,17Z)/16:0/0:0); DG(20:4(8Z,11Z,14Z,17Z)/16:1(9Z)/0:0); DG(20:4(8Z,11Z,14Z,17Z)/18:0/0:0); DG(20:4(8Z,11Z,14Z,17Z)/18:1(11Z)/0:0); DG(20:4(8Z,11Z,14Z,17Z)/18:1(9Z)/0:0); DG(20:4(8Z,11Z,14Z,17Z)/18:2(9Z,12Z)/0:0); DG(20:4(8Z,11Z,14Z,17Z)/18:3(6Z,9Z,12Z)/0:0); DG(20:4(8Z,11Z,14Z,17Z)/18:3(9Z,12Z,15Z)/0:0); DG(20:4(8Z,11Z,14Z,17Z)/18:4(6Z,9Z,12Z,15Z)/0:0); DG(20:4(8Z,11Z,14Z,17Z)/20:0/0:0); DG(20:4(8Z,11Z,14Z,17Z)/20:1(11Z)/0:0); DG(20:4(8Z,11Z,14Z,17Z)/20:2(11Z,14Z)/0:0); DG(20:4(8Z,11Z,14Z,17Z)/20:3(5Z,8Z,11Z)/0:0); DG(20:4(8Z,11Z,14Z,17Z)/20:3(8Z,11Z,14Z)/0:0); DG(20:4(8Z,11Z,14Z,17Z)/20:4(5Z,8Z,11Z,14Z)/0:0); DG(20:4(8Z,11Z,14Z,17Z)/20:4(8Z,11Z,14Z,17Z)/0:0); DG(20:4(8Z,11Z,14Z,17Z)/20:5(5Z,8Z,11Z,14Z,17Z)/0:0); DG(20:4(8Z,11Z,14Z,17Z)/22:0/0:0); DG(20:4(8Z,11Z,14Z,17Z)/22:1(13Z)/0:0); DG(20:4(8Z,11Z,14Z,17Z)/22:2(13Z,16Z)/0:0); DG(20:4(8Z,11Z,14Z,17Z)/22:4(7Z,10Z,13Z,16Z)/0:0); DG(20:4(8Z,11Z,14Z,17Z)/22:5(4Z,7Z,10Z,13Z,16Z)/0:0); DG(20:4(8Z,11Z,14Z,17Z)/22:5(7Z,10Z,13Z,16Z,19Z)/0:0); DG(20:4(8Z,11Z,14Z,17Z)/22:6(4Z,7Z,10Z,13Z,16Z,19Z)/0:0); DG(20:4(8Z,11Z,14Z,17Z)/24:0/0:0); DG(20:4(8Z,11Z,14Z,17Z)/24:1(15Z)/0:0); DG(20:5(5Z,8Z,11Z,14Z,17Z)/14:0/0:0); DG(20:5(5Z,8Z,11Z,14Z,17Z)/14:1(9Z)/0:0); DG(20:5(5Z,8Z,11Z,14Z,17Z)/15:0/0:0); DG(20:5(5Z,8Z,11Z,14Z,17Z)/16:0/0:0); DG(20:5(5Z,8Z,11Z,14Z,17Z)/16:1(9Z)/0:0); DG(20:5(5Z,8Z,11Z,14Z,17Z)/18:0/0:0); DG(20:5(5Z,8Z,11Z,14Z,17Z)/18:1(11Z)/0:0); DG(20:5(5Z,8Z,11Z,14Z,17Z)/18:1(9Z)/0:0); DG(20:5(5Z,8Z,11Z,14Z,17Z)/18:2(9Z,12Z)/0:0); DG(20:5(5Z,8Z,11Z,14Z,17Z)/18:3(6Z,9Z,12Z)/0:0); DG(20:5(5Z,8Z,11Z,14Z,17Z)/18:3(9Z,12Z,15Z)/0:0); DG(20:5(5Z,8Z,11Z,14Z,17Z)/18:4(6Z,9Z,12Z,15Z)/0:0); DG(20:5(5Z,8Z,11Z,14Z,17Z)/20:0/0:0); DG(20:5(5Z,8Z,11Z,14Z,17Z)/20:1(11Z)/0:0); DG(20:5(5Z,8Z,11Z,14Z,17Z)/20:2(11Z,14Z)/0:0); DG(20:5(5Z,8Z,11Z,14Z,17Z)/20:3(5Z,8Z,11Z)/0:0); DG(20:5(5Z,8Z,11Z,14Z,17Z)/20:3(8Z,11Z,14Z)/0:0); DG(20:5(5Z,8Z,11Z,14Z,17Z)/20:4(5Z,8Z,11Z,14Z)/0:0); DG(20:5(5Z,8Z,11Z,14Z,17Z)/20:4(8Z,11Z,14Z,17Z)/0:0); DG(20:5(5Z,8Z,11Z,14Z,17Z)/20:5(5Z,8Z,11Z,14Z,17Z)/0:0); DG(20:5(5Z,8Z,11Z,14Z,17Z)/22:0/0:0); DG(20:5(5Z,8Z,11Z,14Z,17Z)/22:1(13Z)/0:0); DG(20:5(5Z,8Z,11Z,14Z,17Z)/22:2(13Z,16Z)/0:0); DG(20:5(5Z,8Z,11Z,14Z,17Z)/22:4(7Z,10Z,13Z,16Z)/0:0); DG(20:5(5Z,8Z,11Z,14Z,17Z)/22:5(4Z,7Z,10Z,13Z,16Z)/0:0); DG(20:5(5Z,8Z,11Z,14Z,17Z)/22:5(7Z,10Z,13Z,16Z,19Z)/0:0); DG(20:5(5Z,8Z,11Z,14Z,17Z)/22:6(4Z,7Z,10Z,13Z,16Z,19Z)/0:0); DG(20:5(5Z,8Z,11Z,14Z,17Z)/24:0/0:0); DG(20:5(5Z,8Z,11Z,14Z,17Z)/24:1(15Z)/0:0); DG(22:0/14:0/0:0); DG(22:0/14:1(9Z)/0:0); DG(22:0/15:0/0:0); DG(22:0/16:0/0:0); DG(22:0/16:1(9Z)/0:0); DG(22:0/18:0/0:0); DG(22:0/18:1(11Z)/0:0); DG(22:0/18:1(9Z)/0:0); DG(22:0/18:2(9Z,12Z)/0:0); DG(22:0/18:3(6Z,9Z,12Z)/0:0); DG(22:0/18:3(9Z,12Z,15Z)/0:0); DG(22:0/18:4(6Z,9Z,12Z,15Z)/0:0); DG(22:0/20:0/0:0); DG(22:0/20:1(11Z)/0:0); DG(22:0/20:2(11Z,14Z)/0:0); DG(22:0/20:3(5Z,8Z,11Z)/0:0); DG(22:0/20:3(8Z,11Z,14Z)/0:0); DG(22:0/20:4(5Z,8Z,11Z,14Z)/0:0); DG(22:0/20:4(8Z,11Z,14Z,17Z)/0:0); DG(22:0/20:5(5Z,8Z,11Z,14Z,17Z)/0:0)

Protein: Tensin-like C1 domain-containing phosphatase (gene TENC1, UniProt Q63HR2, HMDBP10937, locus 12q13.13); also called C1 domain-containing phosphatase and tensin homolog, C1-TEN, Tensin-2 (part 1 of 2)